Pathway: Fatty acid metabolism - Penaeus japonicus (kuruma prawn)
KEGG pathway pja01212
Organism: Penaeus japonicus (kuruma prawn) (Eukaryotes > Animals > other Arthropods > Crustaceans)
Projected from a reference pathway through KEGG orthologs, so not all of it need apply to this organism.
Class: Pathway map

## Fatty acid biosynthesis, elongation (module M00083, complete in this genome)
1. Acetyl-[acyl-carrier protein] + Malonyl-[acyl-carrier protein] => Acetoacetyl-[acp]. Acetyl-[acyl-carrier protein] + Malonyl-[acyl-carrier protein] <=> Acetoacetyl-[acp] + CO2 + Acyl-carrier protein (R04355, EC 2.3.1.179, 2.3.1.85). Catalysed by fatty acid synthase, animal type: 122253228; 3-oxoacyl-[acyl-carrier-protein] synthase II: 122254144.
2. Acetoacetyl-[acp] => (3R)-3-Hydroxybutanoyl-[acyl-carrier protein]. (3R)-3-Hydroxybutanoyl-[acyl-carrier protein] + NADP+ <=> Acetoacetyl-[acp] + NADPH + H+ (R04533, EC 2.3.1.85). Catalysed by fatty acid synthase, animal type: 122253228.
3. (3R)-3-Hydroxybutanoyl-[acyl-carrier protein] => But-2-enoyl-[acyl-carrier protein]. (3R)-3-Hydroxybutanoyl-[acyl-carrier protein] <=> But-2-enoyl-[acyl-carrier protein] + H2O (R04428, EC 2.3.1.85, 4.2.1.-). Catalysed by fatty acid synthase, animal type: 122253228; 3-hydroxyacyl-thioester dehydratase, animal type: 122256737.
4. But-2-enoyl-[acyl-carrier protein] => Butyryl-[acp]. Butyryl-[acp] + NADP+ <=> But-2-enoyl-[acyl-carrier protein] + NADPH + H+ (R04430, EC 2.3.1.85, 1.3.1.-). Catalysed by fatty acid synthase, animal type: 122253228; mitochondrial enoyl-[acyl-carrier protein] reductase / trans-2-enoyl-CoA reductase: 122254632.
5. Butyryl-[acp] + Malonyl-[acyl-carrier protein] => 3-Oxohexanoyl-[acp]. Butyryl-[acp] + Malonyl-[acyl-carrier protein] <=> 3-Oxohexanoyl-[acp] + CO2 + Acyl-carrier protein (R04952, EC 2.3.1.179, 2.3.1.85). Catalysed by fatty acid synthase, animal type: 122253228; 3-oxoacyl-[acyl-carrier-protein] synthase II: 122254144.
6. 3-Oxohexanoyl-[acp] => (3R)-3-Hydroxyhexanoyl-[acyl-carrier protein]. (3R)-3-Hydroxyhexanoyl-[acyl-carrier protein] + NADP+ <=> 3-Oxohexanoyl-[acp] + NADPH + H+ (R04953, EC 2.3.1.85). Catalysed by fatty acid synthase, animal type: 122253228.
7. (3R)-3-Hydroxyhexanoyl-[acyl-carrier protein] => trans-Hex-2-enoyl-[acp]. (3R)-3-Hydroxyhexanoyl-[acyl-carrier protein] <=> trans-Hex-2-enoyl-[acp] + H2O (R04954, EC 2.3.1.85, 4.2.1.-). Catalysed by fatty acid synthase, animal type: 122253228; 3-hydroxyacyl-thioester dehydratase, animal type: 122256737.
8. trans-Hex-2-enoyl-[acp] => Hexanoyl-[acp]. Hexanoyl-[acp] + NADP+ <=> trans-Hex-2-enoyl-[acp] + NADPH + H+ (R04956, EC 2.3.1.85, 1.3.1.-). Catalysed by fatty acid synthase, animal type: 122253228; mitochondrial enoyl-[acyl-carrier protein] reductase / trans-2-enoyl-CoA reductase: 122254632.
9. Hexanoyl-[acp] + Malonyl-[acyl-carrier protein] => 3-Oxooctanoyl-[acp]. Hexanoyl-[acp] + Malonyl-[acyl-carrier protein] <=> 3-Oxooctanoyl-[acp] + CO2 + Acyl-carrier protein (R04957, EC 2.3.1.179, 2.3.1.85). Catalysed by fatty acid synthase, animal type: 122253228; 3-oxoacyl-[acyl-carrier-protein] synthase II: 122254144.
10. 3-Oxooctanoyl-[acp] => (3R)-3-Hydroxyoctanoyl-[acyl-carrier protein]. (3R)-3-Hydroxyoctanoyl-[acyl-carrier protein] + NADP+ <=> 3-Oxooctanoyl-[acp] + NADPH + H+ (R04536, EC 2.3.1.85). Catalysed by fatty acid synthase, animal type: 122253228.
11. (3R)-3-Hydroxyoctanoyl-[acyl-carrier protein] => trans-Oct-2-enoyl-[acp]. (3R)-3-Hydroxyoctanoyl-[acyl-carrier protein] <=> trans-Oct-2-enoyl-[acp] + H2O (R04537, EC 2.3.1.85, 4.2.1.-). Catalysed by fatty acid synthase, animal type: 122253228; 3-hydroxyacyl-thioester dehydratase, animal type: 122256737.
12. trans-Oct-2-enoyl-[acp] => Octanoyl-[acp]. Octanoyl-[acp] + NADP+ <=> trans-Oct-2-enoyl-[acp] + NADPH + H+ (R04959, EC 2.3.1.85, 1.3.1.-). Catalysed by fatty acid synthase, animal type: 122253228; mitochondrial enoyl-[acyl-carrier protein] reductase / trans-2-enoyl-CoA reductase: 122254632.
13. Octanoyl-[acp] + Malonyl-[acyl-carrier protein] => 3-Oxodecanoyl-[acp]. Octanoyl-[acp] + Malonyl-[acyl-carrier protein] <=> 3-Oxodecanoyl-[acp] + CO2 + Acyl-carrier protein (R04960, EC 2.3.1.179, 2.3.1.85). Catalysed by fatty acid synthase, animal type: 122253228; 3-oxoacyl-[acyl-carrier-protein] synthase II: 122254144.
14. 3-Oxodecanoyl-[acp] => (3R)-3-Hydroxydecanoyl-[acyl-carrier protein]. (3R)-3-Hydroxydecanoyl-[acyl-carrier protein] + NADP+ <=> 3-Oxodecanoyl-[acp] + NADPH (R04534, EC 2.3.1.85). Catalysed by fatty acid synthase, animal type: 122253228.
15. (3R)-3-Hydroxydecanoyl-[acyl-carrier protein] => trans-Dec-2-enoyl-[acp]. (3R)-3-Hydroxydecanoyl-[acyl-carrier protein] <=> trans-Dec-2-enoyl-[acp] + H2O (R04535, EC 2.3.1.85, 4.2.1.-). Catalysed by fatty acid synthase, animal type: 122253228; 3-hydroxyacyl-thioester dehydratase, animal type: 122256737.
16. trans-Dec-2-enoyl-[acp] => Decanoyl-[acp]. Decanoyl-[acp] + NADP+ <=> trans-Dec-2-enoyl-[acp] + NADPH + H+ (R04962, EC 2.3.1.85, 1.3.1.-). Catalysed by fatty acid synthase, animal type: 122253228; mitochondrial enoyl-[acyl-carrier protein] reductase / trans-2-enoyl-CoA reductase: 122254632.
17. Decanoyl-[acp] + Malonyl-[acyl-carrier protein] => 3-Oxododecanoyl-[acp]. Decanoyl-[acp] + Malonyl-[acyl-carrier protein] <=> 3-Oxododecanoyl-[acp] + CO2 + Acyl-carrier protein (R04963, EC 2.3.1.179, 2.3.1.85). Catalysed by fatty acid synthase, animal type: 122253228; 3-oxoacyl-[acyl-carrier-protein] synthase II: 122254144.
18. 3-Oxododecanoyl-[acp] => (3R)-3-Hydroxydodecanoyl-[acyl-carrier protein]. (3R)-3-Hydroxydodecanoyl-[acyl-carrier protein] + NADP+ <=> 3-Oxododecanoyl-[acp] + NADPH + H+ (R04964, EC 2.3.1.85). Catalysed by fatty acid synthase, animal type: 122253228.
19. (3R)-3-Hydroxydodecanoyl-[acyl-carrier protein] => trans-Dodec-2-enoyl-[acp]. (3R)-3-Hydroxydodecanoyl-[acyl-carrier protein] <=> trans-Dodec-2-enoyl-[acp] + H2O (R04965, EC 2.3.1.85, 4.2.1.-). Catalysed by fatty acid synthase, animal type: 122253228; 3-hydroxyacyl-thioester dehydratase, animal type: 122256737.
20. trans-Dodec-2-enoyl-[acp] => Dodecanoyl-[acyl-carrier protein]. Dodecanoyl-[acyl-carrier protein] + NADP+ <=> trans-Dodec-2-enoyl-[acp] + NADPH + H+ (R04725, EC 2.3.1.85, 1.3.1.-). Catalysed by fatty acid synthase, animal type: 122253228; mitochondrial enoyl-[acyl-carrier protein] reductase / trans-2-enoyl-CoA reductase: 122254632.
21. Dodecanoyl-[acyl-carrier protein] + Malonyl-[acyl-carrier protein] => 3-Oxotetradecanoyl-[acp]. Dodecanoyl-[acyl-carrier protein] + Malonyl-[acyl-carrier protein] <=> 3-Oxotetradecanoyl-[acp] + CO2 + Acyl-carrier protein (R04726, EC 2.3.1.179, 2.3.1.85). Catalysed by fatty acid synthase, animal type: 122253228; 3-oxoacyl-[acyl-carrier-protein] synthase II: 122254144.
22. 3-Oxotetradecanoyl-[acp] => (3R)-3-Hydroxytetradecanoyl-[acyl-carrier protein]. (3R)-3-Hydroxytetradecanoyl-[acyl-carrier protein] + NADP+ <=> 3-Oxotetradecanoyl-[acp] + NADPH + H+ (R04566, EC 2.3.1.85). Catalysed by fatty acid synthase, animal type: 122253228.
23. (3R)-3-Hydroxytetradecanoyl-[acyl-carrier protein] => trans-Tetradec-2-enoyl-[acp]. (3R)-3-Hydroxytetradecanoyl-[acyl-carrier protein] <=> trans-Tetradec-2-enoyl-[acp] + H2O (R04568, EC 2.3.1.85, 4.2.1.-). Catalysed by fatty acid synthase, animal type: 122253228; 3-hydroxyacyl-thioester dehydratase, animal type: 122256737.
24. trans-Tetradec-2-enoyl-[acp] => Tetradecanoyl-[acp]. Tetradecanoyl-[acp] + NADP+ <=> trans-Tetradec-2-enoyl-[acp] + NADPH + H+ (R04967, EC 2.3.1.85, 1.3.1.-). Catalysed by fatty acid synthase, animal type: 122253228; mitochondrial enoyl-[acyl-carrier protein] reductase / trans-2-enoyl-CoA reductase: 122254632.
25. Tetradecanoyl-[acp] + Malonyl-[acyl-carrier protein] => 3-Oxohexadecanoyl-[acp]. Tetradecanoyl-[acp] + Malonyl-[acyl-carrier protein] <=> 3-Oxohexadecanoyl-[acp] + CO2 + Acyl-carrier protein (R04968, EC 2.3.1.179, 2.3.1.85). Catalysed by fatty acid synthase, animal type: 122253228; 3-oxoacyl-[acyl-carrier-protein] synthase II: 122254144.
26. 3-Oxohexadecanoyl-[acp] => (3R)-3-Hydroxypalmitoyl-[acyl-carrier protein]. (3R)-3-Hydroxypalmitoyl-[acyl-carrier protein] + NADP+ <=> 3-Oxohexadecanoyl-[acp] + NADPH + H+ (R04543, EC 2.3.1.85). Catalysed by fatty acid synthase, animal type: 122253228.
27. (3R)-3-Hydroxypalmitoyl-[acyl-carrier protein] => trans-Hexadec-2-enoyl-[acp]. (3R)-3-Hydroxypalmitoyl-[acyl-carrier protein] <=> trans-Hexadec-2-enoyl-[acp] + H2O (R04544, EC 2.3.1.85, 4.2.1.-). Catalysed by fatty acid synthase, animal type: 122253228; 3-hydroxyacyl-thioester dehydratase, animal type: 122256737.
28. trans-Hexadec-2-enoyl-[acp] => Hexadecanoyl-[acp]. Hexadecanoyl-[acp] + NADP+ <=> trans-Hexadec-2-enoyl-[acp] + NADPH + H+ (R04970, EC 2.3.1.85, 1.3.1.-). Catalysed by fatty acid synthase, animal type: 122253228; mitochondrial enoyl-[acyl-carrier protein] reductase / trans-2-enoyl-CoA reductase: 122254632.

## beta-Oxidation (module M00087, complete in this genome)
1. Palmitoyl-CoA => trans-Hexadec-2-enoyl-CoA. Palmitoyl-CoA + FAD <=> trans-Hexadec-2-enoyl-CoA + FADH2 (R01279, EC 1.3.3.6, 1.3.8.7, 1.3.8.8, 1.3.8.9). Catalysed by acyl-CoA oxidase: ACOX1 (122253997), 122261752; acyl-CoA dehydrogenase: Mcad (122249719); long-chain-acyl-CoA dehydrogenase: 122247998; very long chain acyl-CoA dehydrogenase: Acadvl (122259512).
2. trans-Hexadec-2-enoyl-CoA <=> (S)-3-Hydroxyhexadecanoyl-CoA. (S)-3-Hydroxyhexadecanoyl-CoA <=> trans-Hexadec-2-enoyl-CoA + H2O (R04738, EC 4.2.1.17). Catalysed by enoyl-CoA hydratase: Echs1 (122258044); enoyl-CoA hydratase / long-chain 3-hydroxyacyl-CoA dehydrogenase: Mtpalpha (122242720).
3. (S)-3-Hydroxyhexadecanoyl-CoA <=> 3-Oxopalmitoyl-CoA. (S)-3-Hydroxyhexadecanoyl-CoA + NAD+ <=> 3-Oxopalmitoyl-CoA + NADH + H+ (R04737, EC 1.1.1.211, 1.1.1.35). Catalysed by 3-hydroxyacyl-CoA dehydrogenase: 122253026; enoyl-CoA hydratase / long-chain 3-hydroxyacyl-CoA dehydrogenase: Mtpalpha.
4. 3-Oxopalmitoyl-CoA <=> Tetradecanoyl-CoA + Acetyl-CoA. Tetradecanoyl-CoA + Acetyl-CoA <=> CoA + 3-Oxopalmitoyl-CoA (R03991, EC 2.3.1.16). Catalysed by acetyl-CoA acyltransferase 2: yip2 (122253570); acetyl-CoA acyltransferase: Mtpbeta (122242117).
5. Tetradecanoyl-CoA => trans-Tetradec-2-enoyl-CoA. Tetradecanoyl-CoA + FAD <=> trans-Tetradec-2-enoyl-CoA + FADH2 (R03990, EC 1.3.3.6, 1.3.8.7, 1.3.8.8, 1.3.8.9). Catalysed by acyl-CoA oxidase: ACOX1, 122261752; acyl-CoA dehydrogenase: Mcad; long-chain-acyl-CoA dehydrogenase: 122247998; very long chain acyl-CoA dehydrogenase: Acadvl.
6. trans-Tetradec-2-enoyl-CoA <=> (S)-3-Hydroxytetradecanoyl-CoA. (S)-3-Hydroxytetradecanoyl-CoA <=> trans-Tetradec-2-enoyl-CoA + H2O (R04740, EC 4.2.1.17). Catalysed by enoyl-CoA hydratase: Echs1; enoyl-CoA hydratase / long-chain 3-hydroxyacyl-CoA dehydrogenase: Mtpalpha.
7. (S)-3-Hydroxytetradecanoyl-CoA <=> 3-Oxotetradecanoyl-CoA. (S)-3-Hydroxytetradecanoyl-CoA + NAD+ <=> 3-Oxotetradecanoyl-CoA + NADH (R04739, EC 1.1.1.211, 1.1.1.35). Catalysed by 3-hydroxyacyl-CoA dehydrogenase: 122253026; enoyl-CoA hydratase / long-chain 3-hydroxyacyl-CoA dehydrogenase: Mtpalpha.
8. 3-Oxotetradecanoyl-CoA <=> Lauroyl-CoA + Acetyl-CoA. Lauroyl-CoA + Acetyl-CoA <=> CoA + 3-Oxotetradecanoyl-CoA (R03858, EC 2.3.1.16). Catalysed by acetyl-CoA acyltransferase 2: yip2; acetyl-CoA acyltransferase: Mtpbeta.
9. Lauroyl-CoA => 2-trans-Dodecenoyl-CoA. Lauroyl-CoA + FAD <=> 2-trans-Dodecenoyl-CoA + FADH2 (R03857, EC 1.3.3.6, 1.3.8.7, 1.3.8.8). Catalysed by acyl-CoA oxidase: ACOX1, 122261752; acyl-CoA dehydrogenase: Mcad; long-chain-acyl-CoA dehydrogenase: 122247998.
10. 2-trans-Dodecenoyl-CoA <=> (S)-3-Hydroxydodecanoyl-CoA. (S)-3-Hydroxydodecanoyl-CoA <=> 2-trans-Dodecenoyl-CoA + H2O (R04170, EC 4.2.1.17). Catalysed by enoyl-CoA hydratase: Echs1; enoyl-CoA hydratase / long-chain 3-hydroxyacyl-CoA dehydrogenase: Mtpalpha.
11. (S)-3-Hydroxydodecanoyl-CoA <=> 3-Oxododecanoyl-CoA. (S)-3-Hydroxydodecanoyl-CoA + NAD+ <=> 3-Oxododecanoyl-CoA + NADH + H+ (R04741, EC 1.1.1.211, 1.1.1.35). Catalysed by 3-hydroxyacyl-CoA dehydrogenase: 122253026; enoyl-CoA hydratase / long-chain 3-hydroxyacyl-CoA dehydrogenase: Mtpalpha.
12. 3-Oxododecanoyl-CoA <=> Decanoyl-CoA + Acetyl-CoA. Decanoyl-CoA + Acetyl-CoA <=> CoA + 3-Oxododecanoyl-CoA (R04742, EC 2.3.1.16). Catalysed by acetyl-CoA acyltransferase 2: yip2; acetyl-CoA acyltransferase: Mtpbeta.
13. Decanoyl-CoA => trans-Dec-2-enoyl-CoA. Decanoyl-CoA + FAD <=> trans-Dec-2-enoyl-CoA + FADH2 (R04754, EC 1.3.3.6, 1.3.8.7, 1.3.8.8). Catalysed by acyl-CoA oxidase: ACOX1, 122261752; acyl-CoA dehydrogenase: Mcad; long-chain-acyl-CoA dehydrogenase: 122247998.
14. trans-Dec-2-enoyl-CoA <=> (S)-Hydroxydecanoyl-CoA. (S)-Hydroxydecanoyl-CoA <=> trans-Dec-2-enoyl-CoA + H2O (R04744, EC 4.2.1.17). Catalysed by enoyl-CoA hydratase: Echs1; enoyl-CoA hydratase / long-chain 3-hydroxyacyl-CoA dehydrogenase: Mtpalpha.
15. (S)-Hydroxydecanoyl-CoA <=> 3-Oxodecanoyl-CoA. (S)-Hydroxydecanoyl-CoA + NAD+ <=> 3-Oxodecanoyl-CoA + NADH + H+ (R04743, EC 1.1.1.211, 1.1.1.35). Catalysed by 3-hydroxyacyl-CoA dehydrogenase: 122253026; enoyl-CoA hydratase / long-chain 3-hydroxyacyl-CoA dehydrogenase: Mtpalpha.
16. 3-Oxodecanoyl-CoA <=> Octanoyl-CoA + Acetyl-CoA. Octanoyl-CoA + Acetyl-CoA <=> CoA + 3-Oxodecanoyl-CoA (R03778, EC 2.3.1.16). Catalysed by acetyl-CoA acyltransferase 2: yip2; acetyl-CoA acyltransferase: Mtpbeta.
17. Octanoyl-CoA => trans-Oct-2-enoyl-CoA. Octanoyl-CoA + FAD <=> trans-Oct-2-enoyl-CoA + FADH2 (R03777, EC 1.3.3.6, 1.3.8.7, 1.3.8.8). Catalysed by acyl-CoA oxidase: ACOX1, 122261752; acyl-CoA dehydrogenase: Mcad; long-chain-acyl-CoA dehydrogenase: 122247998.
18. trans-Oct-2-enoyl-CoA <=> (S)-3-Hydroxyoctanoyl-CoA. (S)-3-Hydroxyoctanoyl-CoA <=> trans-Oct-2-enoyl-CoA + H2O (R04746, EC 4.2.1.17). Catalysed by enoyl-CoA hydratase: Echs1; enoyl-CoA hydratase / long-chain 3-hydroxyacyl-CoA dehydrogenase: Mtpalpha.
19. (S)-3-Hydroxyoctanoyl-CoA <=> 3-Oxooctanoyl-CoA. (S)-3-Hydroxyoctanoyl-CoA + NAD+ <=> 3-Oxooctanoyl-CoA + NADH + H+ (R04745, EC 1.1.1.211, 1.1.1.35). Catalysed by 3-hydroxyacyl-CoA dehydrogenase: 122253026; enoyl-CoA hydratase / long-chain 3-hydroxyacyl-CoA dehydrogenase: Mtpalpha.
20. 3-Oxooctanoyl-CoA <=> Hexanoyl-CoA + Acetyl-CoA. Hexanoyl-CoA + Acetyl-CoA <=> CoA + 3-Oxooctanoyl-CoA (R04747, EC 2.3.1.16). Catalysed by acetyl-CoA acyltransferase 2: yip2; acetyl-CoA acyltransferase: Mtpbeta.
21. Hexanoyl-CoA => trans-Hex-2-enoyl-CoA. Hexanoyl-CoA + FAD <=> trans-Hex-2-enoyl-CoA + FADH2 (R04751, EC 1.3.3.6, 1.3.8.5, 1.3.8.7, 1.3.8.8). Catalysed by acyl-CoA oxidase: ACOX1, 122261752; acyl-CoA dehydrogenase: Mcad; long-chain-acyl-CoA dehydrogenase: 122247998; short-chain 2-methylacyl-CoA dehydrogenase: 122257914.
22. trans-Hex-2-enoyl-CoA <=> (S)-Hydroxyhexanoyl-CoA. (S)-Hydroxyhexanoyl-CoA <=> trans-Hex-2-enoyl-CoA + H2O (R04749, EC 4.2.1.17). Catalysed by enoyl-CoA hydratase: Echs1; enoyl-CoA hydratase / long-chain 3-hydroxyacyl-CoA dehydrogenase: Mtpalpha.
23. (S)-Hydroxyhexanoyl-CoA <=> 3-Oxohexanoyl-CoA. (S)-Hydroxyhexanoyl-CoA + NAD+ <=> 3-Oxohexanoyl-CoA + NADH + H+ (R04748, EC 1.1.1.211, 1.1.1.35). Catalysed by 3-hydroxyacyl-CoA dehydrogenase: 122253026; enoyl-CoA hydratase / long-chain 3-hydroxyacyl-CoA dehydrogenase: Mtpalpha.
24. 3-Oxohexanoyl-CoA <=> Butanoyl-CoA + Acetyl-CoA. Acetyl-CoA + Butanoyl-CoA <=> CoA + 3-Oxohexanoyl-CoA (R01177, EC 2.3.1.16, 2.3.1.9). Catalysed by acetyl-CoA C-acetyltransferase: Acat2 (122253589), Acat1 (122261533); acetyl-CoA acyltransferase 2: yip2; acetyl-CoA acyltransferase: Mtpbeta.
25. Butanoyl-CoA <=> Crotonoyl-CoA. Butanoyl-CoA + FAD <=> FADH2 + Crotonoyl-CoA (R01175, EC 1.3.3.6, 1.3.8.7). Catalysed by acyl-CoA oxidase: ACOX1, 122261752; acyl-CoA dehydrogenase: Mcad; short-chain 2-methylacyl-CoA dehydrogenase: 122257914.
26. Crotonoyl-CoA <=> (S)-3-Hydroxybutanoyl-CoA. (S)-3-Hydroxybutanoyl-CoA <=> Crotonoyl-CoA + H2O (R03026, EC 4.2.1.17). Catalysed by enoyl-CoA hydratase: Echs1; enoyl-CoA hydratase / long-chain 3-hydroxyacyl-CoA dehydrogenase: Mtpalpha.
27. (S)-3-Hydroxybutanoyl-CoA <=> Acetoacetyl-CoA. (S)-3-Hydroxybutanoyl-CoA + NAD+ <=> Acetoacetyl-CoA + NADH + H+ (R01975, EC 1.1.1.35). Catalysed by 3-hydroxyacyl-CoA dehydrogenase: 122253026.
28. Acetoacetyl-CoA <=> Acetyl-CoA. 2 Acetyl-CoA <=> CoA + Acetoacetyl-CoA (R00238, EC 2.3.1.16, 2.3.1.9). Catalysed by acetyl-CoA C-acetyltransferase: Acat2, Acat1; acetyl-CoA acyltransferase 2: yip2; acetyl-CoA acyltransferase: Mtpbeta.

## Fatty acid elongation in mitochondria (module M00085, complete in this genome)
1. Acyl-CoA + Acetyl-CoA => 3-Oxoacyl-CoA. Acyl-CoA + Acetyl-CoA <=> CoA + 3-Oxoacyl-CoA (R00391, EC 2.3.1.16). Catalysed by acetyl-CoA acyltransferase 2: yip2; acetyl-CoA acyltransferase: Mtpbeta.
2. 3-Oxoacyl-CoA => (3S)-3-Hydroxyacyl-CoA. (3S)-3-Hydroxyacyl-CoA + NAD+ <=> 3-Oxoacyl-CoA + NADH + H+ (R01778, EC 1.1.1.211, 1.1.1.35). Catalysed by 3-hydroxyacyl-CoA dehydrogenase: 122253026; enoyl-CoA hydratase / long-chain 3-hydroxyacyl-CoA dehydrogenase: Mtpalpha.
3. (3S)-3-Hydroxyacyl-CoA => trans-2,3-Dehydroacyl-CoA. (3S)-3-Hydroxyacyl-CoA <=> trans-2,3-Dehydroacyl-CoA + H2O (R02685, EC 4.2.1.17). Catalysed by enoyl-CoA hydratase: Echs1; enoyl-CoA hydratase / long-chain 3-hydroxyacyl-CoA dehydrogenase: Mtpalpha.
4. trans-2,3-Dehydroacyl-CoA => Acyl-CoA. Acyl-CoA + NADP+ <=> trans-2,3-Dehydroacyl-CoA + NADPH + H+ (R07162, EC 1.3.1.38). Catalysed by mitochondrial enoyl-[acyl-carrier protein] reductase / trans-2-enoyl-CoA reductase: 122254632.
5. From the substrate of step 1: Butanoyl-CoA + Acetyl-CoA <=> 3-Oxohexanoyl-CoA. Reaction R01177 (Acat2, Acat1, yip2, Mtpbeta), as in step 24 of module M00087.
6. 3-Oxohexanoyl-CoA <=> (S)-Hydroxyhexanoyl-CoA. Reaction R04748 (122253026, Mtpalpha), as in step 23 of module M00087.
7. (S)-Hydroxyhexanoyl-CoA <=> trans-Hex-2-enoyl-CoA. Reaction R04749 (Echs1, Mtpalpha), as in step 22 of module M00087.
8. trans-Hex-2-enoyl-CoA => Hexanoyl-CoA. trans-Hex-2-enoyl-CoA + NADPH + H+ <=> Hexanoyl-CoA + NADP+ (R06985, EC 1.3.1.38). Catalysed by mitochondrial enoyl-[acyl-carrier protein] reductase / trans-2-enoyl-CoA reductase: 122254632.
9. Hexanoyl-CoA + Acetyl-CoA <=> 3-Oxooctanoyl-CoA. Reaction R04747 (yip2, Mtpbeta), as in step 20 of module M00087.
10. 3-Oxooctanoyl-CoA <=> (S)-3-Hydroxyoctanoyl-CoA. Reaction R04745 (122253026, Mtpalpha), as in step 19 of module M00087.
11. (S)-3-Hydroxyoctanoyl-CoA <=> trans-Oct-2-enoyl-CoA. Reaction R04746 (Echs1, Mtpalpha), as in step 18 of module M00087.
12. trans-Oct-2-enoyl-CoA => Octanoyl-CoA. Octanoyl-CoA + NADP+ <=> trans-Oct-2-enoyl-CoA + NADPH + H+ (R03776, EC 1.3.1.38). Catalysed by mitochondrial enoyl-[acyl-carrier protein] reductase / trans-2-enoyl-CoA reductase: 122254632.
13. Octanoyl-CoA + Acetyl-CoA <=> 3-Oxodecanoyl-CoA. Reaction R03778 (yip2, Mtpbeta), as in step 16 of module M00087.
14. 3-Oxodecanoyl-CoA <=> (S)-Hydroxydecanoyl-CoA. Reaction R04743 (122253026, Mtpalpha), as in step 15 of module M00087.
15. (S)-Hydroxydecanoyl-CoA <=> trans-Dec-2-enoyl-CoA. Reaction R04744 (Echs1, Mtpalpha), as in step 14 of module M00087.
16. trans-Dec-2-enoyl-CoA => Decanoyl-CoA. Decanoyl-CoA + NADP+ <=> trans-Dec-2-enoyl-CoA + NADPH + H+ (R04753, EC 1.3.1.38). Catalysed by mitochondrial enoyl-[acyl-carrier protein] reductase / trans-2-enoyl-CoA reductase: 122254632.
17. Decanoyl-CoA + Acetyl-CoA <=> 3-Oxododecanoyl-CoA. Reaction R04742 (yip2, Mtpbeta), as in step 12 of module M00087.
18. 3-Oxododecanoyl-CoA <=> (S)-3-Hydroxydodecanoyl-CoA. Reaction R04741 (122253026, Mtpalpha), as in step 11 of module M00087.
19. (S)-3-Hydroxydodecanoyl-CoA <=> 2-trans-Dodecenoyl-CoA. Reaction R04170 (Echs1, Mtpalpha), as in step 10 of module M00087.
20. 2-trans-Dodecenoyl-CoA => Lauroyl-CoA. Lauroyl-CoA + NADP+ <=> 2-trans-Dodecenoyl-CoA + NADPH + H+ (R03856, EC 1.3.1.38). Catalysed by mitochondrial enoyl-[acyl-carrier protein] reductase / trans-2-enoyl-CoA reductase: 122254632.
21. Lauroyl-CoA + Acetyl-CoA <=> 3-Oxotetradecanoyl-CoA. Reaction R03858 (yip2, Mtpbeta), as in step 8 of module M00087.
22. 3-Oxotetradecanoyl-CoA <=> (S)-3-Hydroxytetradecanoyl-CoA. Reaction R04739 (122253026, Mtpalpha), as in step 7 of module M00087.
23. (S)-3-Hydroxytetradecanoyl-CoA <=> trans-Tetradec-2-enoyl-CoA. Reaction R04740 (Echs1, Mtpalpha), as in step 6 of module M00087.
24. trans-Tetradec-2-enoyl-CoA => Tetradecanoyl-CoA. Tetradecanoyl-CoA + NADP+ <=> trans-Tetradec-2-enoyl-CoA + NADPH + H+ (R03989, EC 1.3.1.38). Catalysed by mitochondrial enoyl-[acyl-carrier protein] reductase / trans-2-enoyl-CoA reductase: 122254632.
25. Tetradecanoyl-CoA + Acetyl-CoA <=> 3-Oxopalmitoyl-CoA. Reaction R03991 (yip2, Mtpbeta), as in step 4 of module M00087.
26. 3-Oxopalmitoyl-CoA <=> (S)-3-Hydroxyhexadecanoyl-CoA. Reaction R04737 (122253026, Mtpalpha), as in step 3 of module M00087.
27. (S)-3-Hydroxyhexadecanoyl-CoA <=> trans-Hexadec-2-enoyl-CoA. Reaction R04738 (Echs1, Mtpalpha), as in step 2 of module M00087.
28. trans-Hexadec-2-enoyl-CoA => Palmitoyl-CoA. Palmitoyl-CoA + NADP+ <=> trans-Hexadec-2-enoyl-CoA + NADPH + H+ (R01278, EC 1.3.1.38). Catalysed by mitochondrial enoyl-[acyl-carrier protein] reductase / trans-2-enoyl-CoA reductase: 122254632.

## beta-Oxidation, peroxisome, VLCFA (module M00861, complete in this genome)
1. (6Z,9Z,12Z,15Z,18Z,21Z)-Tetracosahexaenoyl-CoA => (2E,6Z,9Z,12Z,15Z,18Z,21Z)-Tetracosaheptaenoyl-CoA. (6Z,9Z,12Z,15Z,18Z,21Z)-Tetracosahexaenoyl-CoA + Oxygen <=> (2E,6Z,9Z,12Z,15Z,18Z,21Z)-Tetracosaheptaenoyl-CoA + Hydrogen peroxide (R07934, EC 1.3.3.6). Catalysed by acyl-CoA oxidase: ACOX1, 122261752.
2. (2E,6Z,9Z,12Z,15Z,18Z,21Z)-Tetracosaheptaenoyl-CoA => (3R,6Z,9Z,12Z,15Z,18Z,21Z)-3-Hydroxytetracosahexaenoyl-CoA. (3R,6Z,9Z,12Z,15Z,18Z,21Z)-3-Hydroxytetracosahexaenoyl-CoA <=> (2E,6Z,9Z,12Z,15Z,18Z,21Z)-Tetracosaheptaenoyl-CoA + H2O (R07935, EC 4.2.1.119). Catalysed by (3R)-3-hydroxyacyl-CoA dehydrogenase / 3a,7a,12a-trihydroxy-5b-cholest-24-enoyl-CoA hydratase / enoyl-CoA hydratase 2: Mfe2 (122257684).
3. (3R,6Z,9Z,12Z,15Z,18Z,21Z)-3-Hydroxytetracosahexaenoyl-CoA => (6Z,9Z,12Z,15Z,18Z,21Z)-3-Oxotetracosahexaenoyl-CoA. (3R,6Z,9Z,12Z,15Z,18Z,21Z)-3-Hydroxytetracosahexaenoyl-CoA + NAD+ <=> (6Z,9Z,12Z,15Z,18Z,21Z)-3-Oxotetracosahexaenoyl-CoA + NADH + H+ (R07936, EC 1.1.1.-). Catalysed by (3R)-3-hydroxyacyl-CoA dehydrogenase / 3a,7a,12a-trihydroxy-5b-cholest-24-enoyl-CoA hydratase / enoyl-CoA hydratase 2: Mfe2.
4. (6Z,9Z,12Z,15Z,18Z,21Z)-3-Oxotetracosahexaenoyl-CoA => (4Z,7Z,10Z,13Z,16Z,19Z)-Docosahexaenoyl-CoA. (4Z,7Z,10Z,13Z,16Z,19Z)-Docosahexaenoyl-CoA + Acetyl-CoA <=> CoA + (6Z,9Z,12Z,15Z,18Z,21Z)-3-Oxotetracosahexaenoyl-CoA (R07937, EC 2.3.1.176). Catalysed by sterol carrier protein 2: ScpX (122264817).
5. New starting compound: (6Z,9Z,12Z,15Z,18Z)-Tetracosapentaenoyl-CoA => (2E,6Z,9Z,12Z,15Z,18Z)-Tetracosahexaenoyl-CoA. (6Z,9Z,12Z,15Z,18Z)-Tetracosapentaenoyl-CoA + Oxygen <=> (2E,6Z,9Z,12Z,15Z,18Z)-Tetracosahexaenoyl-CoA + Hydrogen peroxide (R07950, EC 1.3.3.6). Catalysed by acyl-CoA oxidase: ACOX1, 122261752.
6. (2E,6Z,9Z,12Z,15Z,18Z)-Tetracosahexaenoyl-CoA => (3R,6Z,9Z,12Z,15Z,18Z)-3-Hydroxytetracosapentaenoyl-CoA. (3R,6Z,9Z,12Z,15Z,18Z)-3-Hydroxytetracosapentaenoyl-CoA <=> (2E,6Z,9Z,12Z,15Z,18Z)-Tetracosahexaenoyl-CoA + H2O (R07951, EC 4.2.1.119). Catalysed by (3R)-3-hydroxyacyl-CoA dehydrogenase / 3a,7a,12a-trihydroxy-5b-cholest-24-enoyl-CoA hydratase / enoyl-CoA hydratase 2: Mfe2.
7. (3R,6Z,9Z,12Z,15Z,18Z)-3-Hydroxytetracosapentaenoyl-CoA => (6Z,9Z,12Z,15Z,18Z)-3-Oxotetracosapentaenoyl-CoA. (3R,6Z,9Z,12Z,15Z,18Z)-3-Hydroxytetracosapentaenoyl-CoA + NAD+ <=> (6Z,9Z,12Z,15Z,18Z)-3-Oxotetracosapentaenoyl-CoA + NADH + H+ (R07952, EC 1.1.1.-). Catalysed by (3R)-3-hydroxyacyl-CoA dehydrogenase / 3a,7a,12a-trihydroxy-5b-cholest-24-enoyl-CoA hydratase / enoyl-CoA hydratase 2: Mfe2.
8. (6Z,9Z,12Z,15Z,18Z)-3-Oxotetracosapentaenoyl-CoA => (4Z,7Z,10Z,13Z,16Z)-Docosapentaenoyl-CoA. (4Z,7Z,10Z,13Z,16Z)-Docosapentaenoyl-CoA + Acetyl-CoA <=> CoA + (6Z,9Z,12Z,15Z,18Z)-3-Oxotetracosapentaenoyl-CoA (R07953, EC 2.3.1.176). Catalysed by sterol carrier protein 2: ScpX.

## Fatty acid biosynthesis, initiation (module M00082, complete in this genome)
1. Acetyl-CoA => Malonyl-CoA. ATP + Acetyl-CoA + HCO3- <=> ADP + Orthophosphate + Malonyl-CoA (R00742, EC 6.4.1.2). Catalysed by acetyl-CoA carboxylase / biotin carboxylase 1: ACC (122248530).
2. Malonyl-CoA => Malonyl-[acyl-carrier protein]. Malonyl-CoA + Acyl-carrier protein <=> CoA + Malonyl-[acyl-carrier protein] (R01626, EC 2.3.1.39, 2.3.1.85). Catalysed by [acyl-carrier-protein] S-malonyltransferase: beg (122261183); fatty acid synthase, animal type: 122253228.
3. From the substrate of step 1: Acetyl-CoA => Acetyl-[acyl-carrier protein]. Acetyl-CoA + Acyl-carrier protein <=> CoA + Acetyl-[acyl-carrier protein] (R01624, EC 2.3.1.85). Catalysed by fatty acid synthase, animal type: 122253228.
4. Acetyl-[acyl-carrier protein] + Malonyl-[acyl-carrier protein] => Acetoacetyl-[acp]. Reaction R04355 (122253228, 122254144), as in step 1 of module M00083.

## Further reactions
  Hexadecanoic acid => Palmitoyl-CoA. ATP + Hexadecanoic acid + CoA <=> AMP + Palmitoyl-CoA + Diphosphate (R01280, EC 6.2.1.3). Catalysed by long-chain-fatty-acid---CoA ligase: 122242348, Acsl (122251388); long-chain-fatty-acid---CoA ligase: 122256402, 122257208.
  Hexadecanoyl-[acp] => Hexadecanoic acid. Hexadecanoyl-[acp] + H2O <=> Acyl-carrier protein + Hexadecanoic acid (R01706, EC 2.3.1.85). Catalysed by fatty acid synthase, animal type: 122253228.
  Hexadecanoyl-[acp] => 3-Oxostearoyl-[acp]. Hexadecanoyl-[acp] + Malonyl-[acyl-carrier protein] <=> 3-Oxostearoyl-[acp] + Acyl-carrier protein + CO2 (R07762, EC 2.3.1.179, 2.3.1.199). Catalysed by 3-oxoacyl-[acyl-carrier-protein] synthase II: 122254144; elongation of very long chain fatty acids protein 6: Baldspot (122261835).
  Palmitoyl-CoA => Hexadecanoic acid. Palmitoyl-CoA + H2O <=> CoA + Hexadecanoic acid (R01274, EC 3.1.2.22). Catalysed by palmitoyl-protein thioesterase: Ppt2 (122249863), Ppt1 (122258908).
  Palmitoyl-CoA => 3-Oxostearoyl-CoA. Malonyl-CoA + Palmitoyl-CoA <=> 3-Oxostearoyl-CoA + CoA + CO2 (R07758, EC 2.3.1.199). Catalysed by elongation of very long chain fatty acids protein 6: Baldspot.
  3-Hydroxyoctadecanoyl-CoA => (2E)-Octadecenoyl-CoA. 3-Hydroxyoctadecanoyl-CoA <=> (2E)-Octadecenoyl-CoA + H2O (R07760, EC 4.2.1.134). Catalysed by very-long-chain (3R)-3-hydroxyacyl-CoA dehydratase: Hacd1 (122258704).
  (2E)-Octadecenoyl-CoA => Stearoyl-CoA. (2E)-Octadecenoyl-CoA + NADPH + H+ <=> Stearoyl-CoA + NADP+ (R07761, EC 1.3.1.93). Catalysed by very-long-chain enoyl-CoA reductase: Sc2 (122251137).
  Links Stearoyl-CoA and Oleoyl-CoA. Stearoyl-CoA + 2 Ferrocytochrome b5 + Oxygen + 2 H+ <=> Oleoyl-CoA + 2 Ferricytochrome b5 + 2 H2O (R02222, EC 1.14.19.1). Catalysed by stearoyl-CoA desaturase (Delta-9 desaturase): 122245560.
  L-Palmitoylcarnitine => Palmitoyl-CoA. Palmitoyl-CoA + L-Carnitine <=> CoA + L-Palmitoylcarnitine (R01923, EC 2.3.1.21). Catalysed by carnitine O-palmitoyltransferase 1, liver isoform: whd (122257535); carnitine O-palmitoyltransferase 2: CPT2 (122267804).
  Malonate => Malonyl-CoA. ATP + Malonate + CoA <=> AMP + Diphosphate + Malonyl-CoA (R12300, EC 6.2.1.76, 6.2.1.-). Catalysed by malonyl-CoA/methylmalonyl-CoA synthetase: Acsf3 (122252775).

## Other genes on the map
  122249044: elongation of very long chain fatty acids protein 4 [K10249; EC 2.3.1.199]
  122265253: elongation of very long chain fatty acids protein 7 [K10250; EC 2.3.1.199]
  122244771: estradiol 17-beta-dehydrogenase 8-like [K13370; EC 1.1.1.62, 1.1.1.239]
  122263091: (3R)-3-hydroxyacyl-CoA dehydrogenase-like [K13370; EC 1.1.1.62, 1.1.1.239]
  122263793: estradiol 17-beta-dehydrogenase 8-like isoform X1 [K13370; EC 1.1.1.62, 1.1.1.239]

## Modules complete in this genome
  beta-Oxidation, acyl-CoA synthesis (M00086)
  Fatty acid biosynthesis, initiation (M00082)
  Fatty acid biosynthesis, elongation (M00083)
  Fatty acid elongation in mitochondria (M00085)
  beta-Oxidation (M00087)
  beta-Oxidation, peroxisome, VLCFA (M00861)
